biotin biosynthesis I in Neoakkermansia glycaniphila
Subsystem of 1679444.0 (lanl/friendlyNets), a genome-scale metabolic model of Neoakkermansia glycaniphila. It holds 9 reactions and 6 genes.
The model file names no subsystems; reactions are grouped by the subsystem or pathway that their identifiers have in BiGG, VMH, KEGG or MetaCyc, so a group may be only a fragment of its pathway.

reaction | equation | compartment | EC | gene rule | PMID
rxn41452_c0 | S-Adenosyl-L-methionine + Malonyl-acyl-carrierprotein- ⇌ S-Adenosyl-homocysteine + Malonyl-acp-methyl-ester | cytosol | 2.1.1.197 | SEH98544.1 | -
3-oxo-glutaryl-[acp] methyl ester synthase | Malonyl-acp-methyl-ester + Malonyl-acyl-carrierprotein- ⇌ CO2 + ACP + 3-Ketoglutaryl-ACP-methyl-ester | cytosol | - | SEH90470.1 | -
3-oxo-glutaryl-[acp] methyl ester reductase | 3-Ketoglutaryl-ACP-methyl-ester + NADPH + H+ ⇌ 3-Hydroxyglutaryl-ACP-methyl-ester + NADP | cytosol | 1.1.1.100 | SEH91501.1 | -
RXN-11477 | 3-Hydroxyglutaryl-ACP-methyl-ester → H2O + Enoylglutaryl-ACP-methyl-esters | cytosol | 4.2.1.59 | SEH95804.1 | -
RXN-11478 | Enoylglutaryl-ACP-methyl-esters + NADPH + H+ ⇌ Glutaryl-ACP-methyl-esters + NADP | cytosol | 1.3.1.10 | SEH69041.1 | -
3-oxo-pimeloyl-[acp] methyl ester reductase | 3-Ketopimeloyl-ACP-methyl-esters + NADPH + H+ ⇌ NADP + 3-hydroxypimeloyl-ACP-methyl-esters | cytosol | 1.1.1.100 | SEH91501.1 | -
RXN-11481 | 3-hydroxypimeloyl-ACP-methyl-esters → H2O + Enoylpimeloyl-ACP-methyl-esters | cytosol | 4.2.1.59 | SEH95804.1 | -
RXN-11482 | Enoylpimeloyl-ACP-methyl-esters + NADPH + H+ ⇌ O-[S-(6-methoxycarbonylhexanoyl)pantetheine-4'-phosphoryl]-L-serine(1-) residue + NADP | cytosol | 1.3.1.10 | SEH69041.1 | -
biotin synthase | 2 S-Adenosyl-L-methionine + L-Cysteine + Dethiobiotin → L-Alanine + 2 L-Methionine + BIOT + 2 5'-Deoxyadenosine | cytosol | 2.8.1.6 | SEH79732.1 | -